Lactobacillus plantarum WCFS1 SEED model (ModelSEED/ProjectNotebooks): Reactions with no subsystem (part 4 of 4)
Organism: Lactiplantibacillus plantarum WCFS1
624 reactions and 401 genes.

488. Manganese-ABC transport (rxn05149), EC 3.6.3.35, 3.A.1.15.-, 7.2.2.c
   H2O [cytosol] + ATP [cytosol] + Mn2+ [extracellular] -> ADP [cytosol] + Phosphate [cytosol] + Mn2+ [cytosol] + H+ [cytosol]
   Genes: peg.912 and peg.913 and peg.914

489. isohexadecanoyl-lipoteichoic acid synthesis (n=24), linked, unsubstituted (rxn10297), EC 2.7.8.12
   24 CDPglycerol + Diglucosyl-1,2 diisohexadecanoylglycerol <-> 24 CMP + Isohexadecanoyllipoteichoic acid (n=24), linked, unsubstituted  (cytosol)
   Genes: peg.220

490. isohexadecanoyl-lipoteichoic acid synthesis (n=24), unlinked, D-alanine substituted (rxn10324)
   24 ATP + 24 D-Alanine + Isohexadecanoyllipoteichoic acid (n=24), linked, unsubstituted -> 24 PPi + 24 AMP + Isohexadecanoyllipoteichoic acid (n=24), linked, D-alanine substituted  (cytosol)
   Genes: peg.1677

491. isohexadecanoyl-lipoteichoic acid synthesis (n=24), linked, N-acetylglucosamine substituted (rxn10315), EC 2.7.8.-
   24 UDP-N-acetylglucosamine + Isohexadecanoyllipoteichoic acid (n=24), linked, unsubstituted <-> 24 UDP + Isohexadecanoyllipoteichoic acid (n=24), linked, N-acetyl-D-glucosamine  (cytosol)
   Genes: peg.619

492. isohexadecanoyl-lipoteichoic acid synthesis (n=24), linked, glucose substituted (rxn10306), EC 2.4.1.52
   24 UDP-glucose + Isohexadecanoyllipoteichoic acid (n=24), linked, unsubstituted <-> 24 UDP + Isohexadecanoyllipoteichoic acid (n=24), linked, glucose substituted  (cytosol)
   Genes: peg.1081 or (peg.1087 and peg.1088) or peg.2073 or (peg.2340 and peg.2341)

493. Lead (Pb+2) ABC transporter (rxn10344)
   H2O [cytosol] + ATP [cytosol] + Pb [cytosol] -> ADP [cytosol] + Phosphate [cytosol] + H+ [cytosol] + Pb [extracellular]
   Genes: peg.2502 or peg.2733

494. Glutathione:hydrogen-peroxide oxidoreductase (rxn00205), EC 1.11.1.9
   H2O2 + 2 GSH -> 2 H2O + Oxidized glutathione  (cytosol)
   Genes: peg.179

495. ATP:cytidine 5'-phosphotransferase (rxn00365), EC 2.7.1.48
   ATP + Cytidine <-> ADP + CMP  (cytosol)
   Genes: peg.1294

496. D-serine transport in/out via proton symport (rxn05649), EC 2.A.3.1.-
   H+ [extracellular] + D-Serine [extracellular] <-> H+ [cytosol] + D-Serine [cytosol]
   Genes: peg.1505 or peg.1865

497. Dipeptide transport via ABC system (ala-asp) (rxn05533), EC 3.6.3.23, 3.A.1.5.-
   H2O [cytosol] + ATP [cytosol] + ala-L-asp-L [extracellular] -> ADP [cytosol] + Phosphate [cytosol] + H+ [cytosol] + ala-L-asp-L [cytosol]
   Genes: peg.1053 and peg.1054 and peg.1055 and peg.1056 and peg.1057

498. sn-Glycerol ABC transport (rxn05158), EC 3.6.3.20, 7.6.2.j
   H2O [cytosol] + ATP [cytosol] + Glycerol-3-phosphate [extracellular] -> ADP [cytosol] + Phosphate [cytosol] + H+ [cytosol] + Glycerol-3-phosphate [cytosol]
   Genes: peg.1098 and peg.1099 and peg.1100 and peg.1101

499. L-lysine reversible transport via proton symport (rxn09674)
   L-Lysine [extracellular] + H+ [extracellular] -> L-Lysine [cytosol] + H+ [cytosol]
   Genes: peg.844

500. potassium transport out via proton antiport (rxn05596), EC 2.A.37.-.-
   H+ [extracellular] + K+ [cytosol] <-> H+ [cytosol] + K+ [extracellular]
   Genes: peg.1809 and peg.1810

501. maltohexaose transport via ABC system (rxn10174)
   H2O [cytosol] + ATP [cytosol] + Maltohexaose [extracellular] -> ADP [cytosol] + Phosphate [cytosol] + H+ [cytosol] + Maltohexaose [cytosol]
   Genes: (peg.141 and peg.142 and peg.143) or peg.146

502. D-alanine transport in via proton symport (rxn05494), EC 2.A.3.1.-
   H+ [extracellular] + D-Alanine [extracellular] <-> H+ [cytosol] + D-Alanine [cytosol]
   Genes: peg.1505 or peg.1865

503. stearoyl-lipoteichoic acid synthesis (n=24), unlinked, D-alanine substituted (rxn10318)
   24 ATP + 24 D-Alanine + Stearoyllipoteichoic acid (n=24), linked, unsubstituted -> 24 PPi + 24 AMP + Stearoyllipoteichoic acid (n=24), linked, D-alanine substituted  (cytosol)
   Genes: peg.1677

504. isoheptadecanoyl-lipoteichoic acid synthesis (n=24), unlinked, D-alanine substituted (rxn10319)
   24 ATP + 24 D-Alanine + Isoheptadecanoyllipoteichoic acid (n=24), linked, unsubstituted -> 24 PPi + 24 AMP + Isoheptadecanoyllipoteichoic acid (n=24), linked, D-alanine substituted  (cytosol)
   Genes: peg.1677

505. palmitoyl-lipoteichoic acid synthesis (n=24), unlinked, D-alanine substituted (rxn10316)
   24 ATP + 24 D-Alanine + Palmitoyllipoteichoic acid (n=24), linked, unsubstituted -> 24 PPi + 24 AMP + Palmitoyllipoteichoic acid (n=24), linked, D-alanine substituted  (cytosol)
   Genes: peg.1677

506. myristoyl-lipoteichoic acid synthesis (n=24), unlinked, D-alanine substituted (rxn10317)
   24 ATP + 24 D-Alanine + Myristoyllipoteichoic acid (n=24), linked, unsubstituted -> 24 PPi + 24 AMP + 2 H+ + Myristoyllipoteichoic acid (n=24), linked, D-alanine substituted  (cytosol)
   Genes: peg.1677

507. anteisoheptadecanoyl-lipoteichoic acid synthesis (n=24), unlinked, D-alanine substituted (rxn10320)
   24 ATP + 24 D-Alanine + Anteisoheptadecanoyllipoteichoic acid (n=24), linked, unsubstituted -> 24 PPi + 24 AMP + Anteisoheptadecanoyllipoteichoic acid (n=24), linked, D-alanine substituted  (cytosol)
   Genes: peg.1677

508. anteisopentadecanoyl-lipoteichoic acid synthesis (n=24), unlinked, D-alanine substituted (rxn10323)
   24 ATP + H+ + 24 D-Alanine + Anteisopentadecanoyllipoteichoic acid (n=24), linked, unsubstituted -> 24 PPi + 24 AMP + Anteisopentadecanoyllipoteichoic acid (n=24), linked, D-alanine substituted  (cytosol)
   Genes: peg.1677

509. D-AlanineD-Alanine ligase (ADP-forming) (rxn00851), EC 6.3.2.4
   ATP + 2 D-Alanine -> ADP + Phosphate + H+ + Ala-Ala  (cytosol)
   Genes: peg.1949

510. UDP-N-acetylmuramoyl-L-alanyl-D-glutamyl-meso-2,6- (rxn03164), EC 6.3.2.10
   ATP + Ala-Ala + UDP-N-acetylmuramoyl-L-alanyl-D-gamma-glutamyl-meso-2-6-diaminopimelate -> ADP + Phosphate + H+ + UDP-N-acetylmuramoyl-L-alanyl-D-glutamyl-6-carboxy-L-lysyl-D-alanyl- D-alanine  (cytosol)
   Genes: peg.432

511. Dipeptide transport via ABC system (cgly) (rxn05539), EC 3.6.3.23, 3.A.1.5.-
   H2O [cytosol] + ATP [cytosol] + Cys-Gly [extracellular] -> ADP [cytosol] + Phosphate [cytosol] + H+ [cytosol] + Cys-Gly [cytosol]
   Genes: peg.1053 and peg.1054 and peg.1055 and peg.1056 and peg.1057

512. L-Proline-ABC transport (rxn05165), EC 3.6.3.22
   H2O [cytosol] + ATP [cytosol] + L-Proline [extracellular] -> ADP [cytosol] + Phosphate [cytosol] + H+ [cytosol] + L-Proline [cytosol]
   Genes: peg.308

513. Maltose-ABC transport (rxn05170), EC 3.6.3.18, 3.6.3.19, 3.A.1.1.-
   H2O [cytosol] + ATP [cytosol] + Maltose [extracellular] -> ADP [cytosol] + Phosphate [cytosol] + H+ [cytosol] + Maltose [cytosol]
   Genes: (peg.141 and peg.142 and peg.143) or peg.146 or peg.2963 or (peg.2969 and peg.2970 and peg.2971)

514. Gly-Phe ABC transporters (rxn12850), EC 3.A.1.5.-
   H2O [cytosol] + ATP [cytosol] + Gly-Phe [extracellular] -> ADP [cytosol] + Phosphate [cytosol] + Gly-Phe [cytosol]
   Genes: peg.1053 and peg.1054 and peg.1055 and peg.1056 and peg.1057

515. Thiamin-ABC transport (rxn05177), EC 7.6.2.p
   H2O [cytosol] + ATP [cytosol] + Thiamin [extracellular] -> ADP [cytosol] + Phosphate [cytosol] + H+ [cytosol] + Thiamin [cytosol]
   Genes: peg.176 and peg.177

516. 2',3'-Cyclic AMP 3'-nucleotidohydrolase (rxn02521), EC 3.1.4.16
   H2O + 2',3'-Cyclic AMP -> 3'-AMP  (cytosol)
   Genes: peg.3057

517. palmitoyl-lipoteichoic acid synthesis (n=24), linked, unsubstituted (rxn10289), EC 2.7.8.12
   24 CDPglycerol + Diglucosyl-1,2 dipalmitoylglycerol <-> 24 CMP + Palmitoyllipoteichoic acid (n=24), linked, unsubstituted  (cytosol)
   Genes: peg.220

518. palmitoyl-lipoteichoic acid synthesis (n=24), linked, glucose substituted (rxn10298), EC 2.4.1.52
   24 UDP-glucose + Palmitoyllipoteichoic acid (n=24), linked, unsubstituted <-> 24 UDP + Palmitoyllipoteichoic acid (n=24), linked, glucose substituted  (cytosol)
   Genes: peg.1081 or (peg.1087 and peg.1088) or peg.2073 or (peg.2340 and peg.2341)

519. palmitoyl-lipoteichoic acid synthesis (n=24), linked, N-acetylglucosamine substituted (rxn10307), EC 2.7.8.-
   24 UDP-N-acetylglucosamine + Palmitoyllipoteichoic acid (n=24), linked, unsubstituted <-> 24 UDP + Palmitoyllipoteichoic acid (n=24), linked, N-acetyl-D-glucosamine  (cytosol)
   Genes: peg.619

520. Choline-ABC transport (rxn05159)
   H2O [cytosol] + ATP [cytosol] + Choline [extracellular] -> ADP [cytosol] + Phosphate [cytosol] + H+ [cytosol] + Choline [cytosol]
   Genes: peg.1333 and peg.1334 and peg.1335 and peg.1336

521. Choline ABC transport (rxn05184)
   H2O [cytosol] + ATP [cytosol] + Choline sulfate [extracellular] -> ADP [cytosol] + Phosphate [cytosol] + H+ [cytosol] + Choline sulfate [cytosol]
   Genes: peg.1333 and peg.1334 and peg.1335 and peg.1336

522. Putrescine-ABC transport (rxn05163), EC 3.6.3.31
   H2O [cytosol] + ATP [cytosol] + Putrescine [extracellular] -> ADP [cytosol] + Phosphate [cytosol] + H+ [cytosol] + Putrescine [cytosol]
   Genes: peg.263 and peg.264 and peg.265 and peg.266

523. 4-oxalocrotonate tautomerase (rxn02788), EC 5.3.2.-
   2-Hydroxymuconate <-> 4-Oxalocrotonate  (cytosol)
   Genes: peg.1425

524. (S)-Dihydroorotate:oxygen oxidoreductase (rxn01360), EC 1.3.3.1
   O2 + S-Dihydroorotate -> H2O2 + Orotate  (cytosol)
   Genes: peg.2225

525. trans,trans-Farnesyl-diphosphate:isopentenyl-diphosphate (rxn01486), EC 2.5.1.29
   Isopentenyldiphosphate + Farnesyldiphosphate -> PPi + Geranylgeranyl diphosphate  (cytosol)
   Genes: peg.1329 or (peg.887 and peg.888) or peg.941

526. Geranylgeranyl-diphosphate:geranylgeranyl-diphosphate (rxn01489), EC 2.5.1.32
   2 Geranylgeranyl diphosphate -> PPi + Prephytoene diphosphate  (cytosol)
   Genes: peg.2659

527. prephytoene diphosphate:geranylgeranyl-diphosphate (rxn02945), EC 2.5.1.32
   Prephytoene diphosphate -> PPi + 15-cis-Phytoene  (cytosol)
   Genes: peg.2659

528. prephytoene diphosphate:geranylgeranyl-diphosphate (rxn05031), EC 2.5.1.32
   Prephytoene diphosphate -> PPi + Phytoene  (cytosol)
   Genes: peg.2659

529. GGTT (rxn05287), EC 2.5.1.81
   Isopentenyldiphosphate + Geranylgeranyl diphosphate -> PPi + pendp  (cytosol)
   Genes: peg.1329 or (peg.887 and peg.888) or peg.941

530. PPTT (rxn03892), EC 2.5.1.33
   Isopentenyldiphosphate + pendp -> PPi + all-trans-Hexaprenyl diphosphate  (cytosol)
   Genes: peg.1329 or (peg.887 and peg.888) or peg.941

531. trans-hexaprenyltranstransferase (rxn03891), EC 2.5.1.30
   Isopentenyldiphosphate + all-trans-Hexaprenyl diphosphate -> PPi + all-trans-Heptaprenyl diphosphate  (cytosol)
   Genes: peg.1329 or peg.941

532. rxn12008, EC 2.5.1.-
   Isopentenyldiphosphate + all-trans-Heptaprenyl diphosphate -> PPi + Farnesylfarnesylgeraniol  (cytosol)
   Genes: peg.1329

533. Dipeptide transport via ABC system (ala-thr) (rxn05545), EC 3.A.1.5.-
   H2O [cytosol] + ATP [cytosol] + ala-L-Thr-L [extracellular] -> ADP [cytosol] + Phosphate [cytosol] + H+ [cytosol] + ala-L-Thr-L [cytosol]
   Genes: peg.1053 and peg.1054 and peg.1055 and peg.1056 and peg.1057

534. XMP:pyrophosphate phosphoribosyltransferase (rxn01544), EC 2.4.2.8
   PRPP + XAN -> PPi + XMP  (cytosol)
   Genes: peg.456

535. Potassium uptake (rxn05206), EC 1.A.1.-.-
   K+ [extracellular] <-> K+ [cytosol]
   Genes: peg.1882

536. adenylate kinase (Inorganic triphosphate) (rxn10052), EC 2.7.4.3
   AMP + H+ + Triphosphate <-> ADP + PPi  (cytosol)
   Genes: peg.879

537. D-Methionine-ABC transport (rxn05183), EC 7.4.2.j
   H2O [cytosol] + ATP [cytosol] + D-Methionine [extracellular] -> ADP [cytosol] + Phosphate [cytosol] + H+ [cytosol] + D-Methionine [cytosol]
   Genes: (peg.1451 and peg.1452) or (peg.1953 and peg.1954 and peg.1955)

538. Dipeptide transport via ABC system (ala-glu) (rxn05541), EC 3.A.1.5.-
   H2O [cytosol] + ATP [cytosol] + ala-L-glu-L [extracellular] -> ADP [cytosol] + Phosphate [cytosol] + H+ [cytosol] + ala-L-glu-L [cytosol]
   Genes: peg.1053 and peg.1054 and peg.1055 and peg.1056 and peg.1057

539. Dipeptide transport via ABC system (gly-gln) (rxn05547), EC 3.6.3.23, 3.A.1.5.-
   H2O [cytosol] + ATP [cytosol] + Gly-Gln [extracellular] -> ADP [cytosol] + Phosphate [cytosol] + H+ [cytosol] + Gly-Gln [cytosol]
   Genes: peg.1053 and peg.1054 and peg.1055 and peg.1056 and peg.1057

540. Dipeptide transport via ABC system (gly-pro-L) (rxn05538), EC 3.A.1.5.-
   H2O [cytosol] + ATP [cytosol] + gly-pro-L [extracellular] -> ADP [cytosol] + Phosphate [cytosol] + H+ [cytosol] + gly-pro-L [cytosol]
   Genes: peg.1053 and peg.1054 and peg.1055 and peg.1056 and peg.1057

541. aminopeptidase (rxn12638), EC 3.4.11.2
   H2O + gly-pro-L -> Glycine + H+ + L-Proline  (cytosol)
   Genes: peg.1322 or peg.209

542. allantoin transport in via proton symport (rxn05682)
   H+ [extracellular] + (S)(+)-Allantoin_C4H6N4O3 [extracellular] <-> H+ [cytosol] + (S)(+)-Allantoin_C4H6N4O3 [cytosol]
   Genes: peg.2738

543. L-Methionine ABC transport (rxn05219), EC 3.6.3.22
   H2O [cytosol] + ATP [cytosol] + L-Methionine [extracellular] -> ADP [cytosol] + Phosphate [cytosol] + L-Methionine [cytosol] + H+ [cytosol]
   Genes: (peg.1451 and peg.1452) or (peg.1953 and peg.1954 and peg.1955)

544. Branched chain amino acid:H+ symporter (Isoleucine) (rxn05244)
   H+ [extracellular] + L-Isoleucine [extracellular] <-> H+ [cytosol] + L-Isoleucine [cytosol]
   Genes: peg.1838 or peg.2810 or peg.333

545. anteisopentadecanoyl-lipoteichoic acid synthesis (n=24), linked, unsubstituted (rxn10296), EC 2.7.8.12
   24 CDPglycerol + Diglucosyl-1,2 dianteisopentadecanoylglycerol <-> 24 CMP + Anteisopentadecanoyllipoteichoic acid (n=24), linked, unsubstituted  (cytosol)
   Genes: peg.220

546. anteisopentadecanoyl-lipoteichoic acid synthesis (n=24), linked, N-acetylglucosamine substituted (rxn10314), EC 2.7.8.-
   24 UDP-N-acetylglucosamine + Anteisopentadecanoyllipoteichoic acid (n=24), linked, unsubstituted <-> 24 UDP + Anteisopentadecanoyllipoteichoic acid (n=24), linked, N-acetyl-D-glucosamine  (cytosol)
   Genes: peg.619

547. anteisopentadecanoyl-lipoteichoic acid synthesis (n=24), linked, glucose substituted (rxn10305), EC 2.4.1.52
   24 UDP-glucose + Anteisopentadecanoyllipoteichoic acid (n=24), linked, unsubstituted <-> 24 UDP + Anteisopentadecanoyllipoteichoic acid (n=24), linked, glucose substituted  (cytosol)
   Genes: peg.1081 or (peg.1087 and peg.1088) or peg.2073 or (peg.2340 and peg.2341)

548. Nicotinate D-ribonucleotide phosphohydrolase (rxn02400), EC 3.1.3.5
   H2O + Nicotinate ribonucleotide -> Phosphate + H+ + Nicotinate D-ribonucleoside  (cytosol)
   Genes: peg.1862

549. ATP:D-ribulose 5-phosphotransferase (rxn01114), EC 2.7.1.16
   ATP + D-Ribulose <-> ADP + D-Ribulose5-phosphate  (cytosol)
   Genes: peg.2892

550. hydrogenase (ubiquinone-8: 2 protons) (rxn10118), EC 1.18.99.1
   2 H+ [cytosol] + H2 [cytosol] + Ubiquinone-8 [cytosol] -> 2 H+ [extracellular] + Ubiquinol-8 [cytosol]
   Genes: peg.936

551. cadminum transport out via antiport (rxn05517)
   H+ [extracellular] + K+ [extracellular] + Cd2+ [cytosol] <-> H+ [cytosol] + K+ [cytosol] + Cd2+ [extracellular]
   Genes: peg.2679

552. (S)-Malate:NADP+ oxidoreductase(oxaloacetate-decarboxylating) (rxn00159), EC 1.1.1.38
   NAD + L-Malate -> NADH + CO2 + Pyruvate  (cytosol)
   Genes: peg.931

553. ATP:L-rhamnulose 1-phosphotransferase (rxn01390), EC 2.7.1.5
   ATP + L-Lyxulose <-> ADP + L-Xylulose 1-phosphate  (cytosol)
   Genes: peg.2928

554. Dipeptide transport via ABC system (gly-asn) (rxn05546), EC 3.A.1.5.-
   H2O [cytosol] + ATP [cytosol] + gly-asn-L [extracellular] -> ADP [cytosol] + Phosphate [cytosol] + H+ [cytosol] + gly-asn-L [cytosol]
   Genes: peg.1053 and peg.1054 and peg.1055 and peg.1056 and peg.1057

555. Pyrophosphate phosphohydrolase (rxn00001), EC 3.6.1.1
   H2O + PPi -> 2 Phosphate + 2 H+  (cytosol)
   Genes: peg.1524

556. Maltodextrin glucosidase (dextrin) (rxn09989)
   5 H2O + Dextrin -> 6 D-Glucose  (cytosol)
   Genes: peg.140 or peg.154 or peg.2956

557. D-xylose transport in via proton symport (rxn05671)
   H+ [extracellular] + Xylose [extracellular] <-> H+ [cytosol] + Xylose [cytosol]
   Genes: peg.2893 or peg.820

558. cadmium transport out via ABC system (rxn05516), EC 3.6.3.3, 3.6.3.46, 3.A.3.-.-
   H2O [cytosol] + ATP [cytosol] + Cd2+ [cytosol] -> ADP [cytosol] + Phosphate [cytosol] + H+ [cytosol] + Cd2+ [extracellular]
   Genes: peg.2502 or peg.2733

559. Maltotriose transport via ABC system (rxn05608), EC 3.6.3.18
   H2O [cytosol] + ATP [cytosol] + Amylotriose [extracellular] -> ADP [cytosol] + Phosphate [cytosol] + H+ [cytosol] + Amylotriose [cytosol]
   Genes: peg.141 and peg.142 and peg.143 and peg.146

560. myristoyl-lipoteichoic acid synthesis (n=24), linked, unsubstituted (rxn10290), EC 2.7.8.12
   24 CDPglycerol + Diglucosyl-1,2 dimyristoylglycerol <-> 24 CMP + Myristoyllipoteichoic acid (n=24), linked, unsubstituted  (cytosol)
   Genes: peg.220

561. myristoyl-lipoteichoic acid synthesis (n=24), linked, glucose substituted (rxn10299), EC 2.4.1.52
   24 UDP-glucose + Myristoyllipoteichoic acid (n=24), linked, unsubstituted <-> 24 UDP + Myristoyllipoteichoic acid (n=24), linked, glucose substituted  (cytosol)
   Genes: peg.1081 or (peg.1087 and peg.1088) or peg.2073 or (peg.2340 and peg.2341)

562. myristoyl-lipoteichoic acid synthesis (n=24), linked, N-acetylglucosamine substituted (rxn10308), EC 2.7.8.-
   24 UDP-N-acetylglucosamine + Myristoyllipoteichoic acid (n=24), linked, unsubstituted <-> 24 UDP + Myristoyllipoteichoic acid (n=24), linked, N-acetyl-D-glucosamine  (cytosol)
   Genes: peg.619

563. Phosphoenolpyruvate:UDP-N-acetyl-D-glucosamine (rxn00461), EC 2.5.1.7
   UDP-N-acetylglucosamine + Phosphoenolpyruvate <-> Phosphate + H+ + UDP-N-acetylglucosamine enolpyruvate  (cytosol)
   Genes: peg.1962 or peg.424

564. UDP-N-acetylmuramate:NADP+ oxidoreductase (rxn02285), EC 1.1.1.158
   NADPH + H+ + UDP-N-acetylglucosamine enolpyruvate -> NADP + UDP-MurNAc  (cytosol)
   Genes: peg.690

565. cytosine transport in via proton symport (rxn05527)
   H+ [extracellular] + Cytosine [extracellular] <-> H+ [cytosol] + Cytosine [cytosol]
   Genes: peg.2738

566. (R,R)-Tartrate hydro-lyase (rxn00245), EC 4.2.1.32
   Tartrate -> H2O + Oxaloacetate  (cytosol)
   Genes: peg.908 and peg.909

567. D-gluconate transport via proton symport (rxn05571)
   H+ [extracellular] + GLCN [extracellular] <-> H+ [cytosol] + GLCN [cytosol]
   Genes: peg.1043

568. Dipeptide transport via ABC system (ala-gln) (rxn05540), EC 3.6.3.23, 3.A.1.5.-
   H2O [cytosol] + ATP [cytosol] + Ala-Gln [extracellular] -> ADP [cytosol] + Phosphate [cytosol] + H+ [cytosol] + Ala-Gln [cytosol]
   Genes: peg.1053 and peg.1054 and peg.1055 and peg.1056 and peg.1057

569. dihydoorotic acid dehydrogenase (quinone8) (rxn08335), EC 1.3.3.1
   S-Dihydroorotate + Ubiquinone-8 -> Orotate + Ubiquinol-8  (cytosol)
   Genes: peg.2225

570. riboflavin transport in/out via proton symport (rxn05645)
   H+ [extracellular] + Riboflavin [extracellular] <-> H+ [cytosol] + Riboflavin [cytosol]
   Genes: peg.1566

571. L-Isoleucine-ABC transport (rxn05179), EC 3.6.3.22
   H2O [cytosol] + ATP [cytosol] + L-Isoleucine [extracellular] -> ADP [cytosol] + Phosphate [cytosol] + H+ [cytosol] + L-Isoleucine [cytosol]
   Genes: peg.2442 and peg.2443 and peg.2444 and peg.2445 and peg.2446

572. ATP phosphohydrolase (protein-secreting) (rxn00062), EC 3.6.1.3
   H2O + ATP -> ADP + Phosphate + H+  (cytosol)
   Genes: none (spontaneous)

573. 2-Oxo-4-methyl-3-carboxypentanoate decarboxylation (rxn01208)
   H+ + 2-isopropyl-3-oxosuccinate -> CO2 + 4MOP  (cytosol)
   Genes: none (spontaneous)

574. rxn07432, EC 1.2.4.4
   TPP + H+ + 4MOP -> CO2 + 3-Methyl-1-hydroxybutyl-TPP  (cytosol)
   Genes: GAP FILLING

575. rxn07433, EC 1.2.4.4
   Lipoamide + 3-Methyl-1-hydroxybutyl-TPP <-> TPP + S-(3-Methylbutanoyl)-dihydrolipoamide-E  (cytosol)
   Genes: GAP FILLING

576. 3-methylbutanoyl-CoA:enzyme N6-(dihydrolipoyl)lysine (rxn06586), EC 2.3.1.168
   Dihydrolipoamide + Isovaleryl-CoA <-> CoA + S-(3-Methylbutanoyl)-dihydrolipoamide-E  (cytosol)
   Genes: GAP FILLING

577. rxn04132
   H2O + 5-Hydroxyisourate -> CO2 + (R)-Allantoin  (cytosol)
   Genes: none (spontaneous)

578. rxn04133
   H2O + 5-Hydroxyisourate -> CO2 + (S)(+)-Allantoin_C4H6N4O3  (cytosol)
   Genes: none (spontaneous)

579. H2Ot5 (rxn05319)
   H2O [cytosol] -> H2O [extracellular]
   Genes: none (spontaneous)

580. CO2 transport via diffusion (rxn05467)
   CO2 [extracellular] <-> CO2 [cytosol]
   Genes: none (spontaneous)

581. O2 transport via diffusion (rxn05468)
   O2 [extracellular] <-> O2 [cytosol]
   Genes: none (spontaneous)

582. L-glutamate 5-semialdehyde dehydratase (spontaneous) (rxn02374)
   L-Glutamate5-semialdehyde -> H2O + H+ + 1-Pyrroline-5-carboxylate  (cytosol)
   Genes: none (spontaneous)

583. rxn05116
   H+ + 2-Amino-3-oxo-4-phosphonooxybutyrate -> CO2 + 3-Amino-2-oxopropyl phosphate  (cytosol)
   Genes: none (spontaneous)

584. rxn03012, EC 3.5.99.-
   L-2-Amino-6-oxopimelate -> H2O + H+ + tetrahydrodipicolinate  (cytosol)
   Genes: none (spontaneous)

585. carbamate hydro-lyase (rxn05064), EC 4.2.1.104
   2 H+ + Carbamate <-> CO2 + NH3  (cytosol)
   Genes: none (spontaneous)

586. L-2-amino-3-oxobutanoate decarboxylation (spontaneous) (rxn02666)
   H+ + L-2-Amino-acetoacetate -> CO2 + Aminoacetone  (cytosol)
   Genes: none (spontaneous)

587. rxn04457
   H+ + 5-Hydroxy-2-oxo-4-ureido-2,5-dihydro-1H-imidazole-5-carboxylate -> CO2 + (R)-Allantoin  (cytosol)
   Genes: none (spontaneous)

588. rxn04456, EC 4.1.1.-
   H+ + 5-Hydroxy-2-oxo-4-ureido-2,5-dihydro-1H-imidazole-5-carboxylate -> CO2 + (S)(+)-Allantoin_C4H6N4O3  (cytosol)
   Genes: none (spontaneous)

589. 2-Aminoadipate 6-semialdehyde (rxn01664), EC 1.4.1.18
   2-Aminoadipate 6-semialdehyde -> H2O + H+ + delta1-Piperideine-6-L-carboxylate  (cytosol)
   Genes: none (spontaneous)

590. 6-Amino-2-oxohexanoate cyclation (rxn02916)
   2-Oxo-6-aminocaproate -> H2O + H+ + delta1-Piperideine-2-carboxylate  (cytosol)
   Genes: none (spontaneous)

591. Urea transport via facilitate diffusion (rxn05667)
   Urea [extracellular] <-> Urea [cytosol]
   Genes: none (spontaneous)

592. sulfate transport in via proton symport (rxn05651), EC 2.A.53.-.-
   Sulfate [extracellular] + H+ [extracellular] <-> Sulfate [cytosol] + H+ [cytosol]
   Genes: UNIVERSAL

593. chlorideion transport out via diffusion (rxn10473)
   Cl- [extracellular] <-> Cl- [cytosol]
   Genes: UNIVERSAL

594. magnesium transport via ABC system (rxn10571), EC 3.6.3.2, 7.2.2.m
   H2O [cytosol] + ATP [cytosol] + Mg [extracellular] -> ADP [cytosol] + Phosphate [cytosol] + H+ [cytosol] + Mg [cytosol]
   Genes: UNIVERSAL

595. Fe3+-ABC transport (rxn05195), EC 3.6.3.30, 7.2.2.e
   H2O [cytosol] + ATP [cytosol] + fe3 [extracellular] -> ADP [cytosol] + Phosphate [cytosol] + H+ [cytosol] + fe3 [cytosol]
   Genes: UNIVERSAL

596. stearoyl-UDP-glucosyltransferase (monoglucosyl) (rxn10282)
   UDP-glucose + 1,2-Diacyl-sn-glycerol dioctadecanoyl <-> UDP + Monoglucosyl-1,2 distearoylglycerol  (cytosol)
   Genes: INITIAL GAP FILLING

597. stearoyl-UDP-glucosyltransferase (diglucosyl) (rxn10273)
   UDP-glucose + Monoglucosyl-1,2 distearoylglycerol <-> UDP + Diglucosyl-1,2 distearoylglycerol  (cytosol)
   Genes: INITIAL GAP FILLING

598. stearoyl-lipoteichoic acid synthesis (n=24), linked, unsubstituted (rxn10291), EC 2.7.8.12
   24 CDPglycerol + Diglucosyl-1,2 distearoylglycerol <-> 24 CMP + Stearoyllipoteichoic acid (n=24), linked, unsubstituted  (cytosol)
   Genes: peg.220

599. stearoyl-lipoteichoic acid synthesis (n=24), linked, glucose substituted (rxn10300), EC 2.4.1.52
   24 UDP-glucose + Stearoyllipoteichoic acid (n=24), linked, unsubstituted <-> 24 UDP + Stearoyllipoteichoic acid (n=24), linked, glucose substituted  (cytosol)
   Genes: peg.1081 or (peg.1087 and peg.1088) or peg.2073 or (peg.2340 and peg.2341)

600. stearoyl-lipoteichoic acid synthesis (n=24), linked, N-acetylglucosamine substituted (rxn10309), EC 2.7.8.-
   24 UDP-N-acetylglucosamine + Stearoyllipoteichoic acid (n=24), linked, unsubstituted <-> 24 UDP + Stearoyllipoteichoic acid (n=24), linked, N-acetyl-D-glucosamine  (cytosol)
   Genes: peg.619

601. isoheptadecanoyl-UDP-glucosyltransferase (monoglucosyl) (rxn10283)
   UDP-glucose + 1,2-Diisoheptadecanoyl-sn-glycerol <-> UDP + Monoglucosyl-1,2 diisoheptadecanoylglycerol  (cytosol)
   Genes: INITIAL GAP FILLING

602. isoheptadecanoyl-UDP-glucosyltransferase (diglucosyl) (rxn10274)
   UDP-glucose + Monoglucosyl-1,2 diisoheptadecanoylglycerol <-> UDP + Diglucosyl-1,2 diisoheptadecanoylglycerol  (cytosol)
   Genes: INITIAL GAP FILLING

603. isoheptadecanoyl-lipoteichoic acid synthesis (n=24), linked, unsubstituted (rxn10292), EC 2.7.8.12
   24 CDPglycerol + Diglucosyl-1,2 diisoheptadecanoylglycerol <-> 24 CMP + Isoheptadecanoyllipoteichoic acid (n=24), linked, unsubstituted  (cytosol)
   Genes: peg.220

604. isoheptadecanoyl-lipoteichoic acid synthesis (n=24), linked, N-acetylglucosamine substituted (rxn10310), EC 2.7.8.-
   24 UDP-N-acetylglucosamine + Isoheptadecanoyllipoteichoic acid (n=24), linked, unsubstituted <-> 24 UDP + Isoheptadecanoyllipoteichoic acid (n=24), linked, N-acetyl-D-glucosamine  (cytosol)
   Genes: peg.619

605. isoheptadecanoyl-lipoteichoic acid synthesis (n=24), linked, glucose substituted (rxn10301), EC 2.4.1.52
   24 UDP-glucose + Isoheptadecanoyllipoteichoic acid (n=24), linked, unsubstituted <-> 24 UDP + Isoheptadecanoyllipoteichoic acid (n=24), linked, glucose substituted  (cytosol)
   Genes: peg.1081 or (peg.1087 and peg.1088) or peg.2073 or (peg.2340 and peg.2341)

606. anteisoheptadecanoyl-UDP-glucosyltransferase (monoglucosyl) (rxn10284)
   UDP-glucose + 1,2-Dianteisoheptadecanoyl-sn-glycerol <-> UDP + Monoglucosyl-1,2 dianteisoheptadecanoylglycerol  (cytosol)
   Genes: INITIAL GAP FILLING

607. anteisoheptadecanoyl-UDP-glucosyltransferase (diglucosyl) (rxn10275)
   UDP-glucose + Monoglucosyl-1,2 dianteisoheptadecanoylglycerol <-> UDP + Diglucosyl-1,2 dianteisoheptadecanoylglycerol  (cytosol)
   Genes: INITIAL GAP FILLING

608. anteisoheptadecanoyl-lipoteichoic acid synthesis (n=24), linked, unsubstituted (rxn10293), EC 2.7.8.12
   24 CDPglycerol + Diglucosyl-1,2 dianteisoheptadecanoylglycerol <-> 24 CMP + Anteisoheptadecanoyllipoteichoic acid (n=24), linked, unsubstituted  (cytosol)
   Genes: peg.220

609. anteisoheptadecanoyl-lipoteichoic acid synthesis (n=24), linked, glucose substituted (rxn10302), EC 2.4.1.52
   24 UDP-glucose + Anteisoheptadecanoyllipoteichoic acid (n=24), linked, unsubstituted <-> 24 UDP + Anteisoheptadecanoyllipoteichoic acid (n=24), linked, glucose substituted  (cytosol)
   Genes: peg.1081 or (peg.1087 and peg.1088) or peg.2073 or (peg.2340 and peg.2341)

610. anteisoheptadecanoyl-lipoteichoic acid synthesis (n=24), linked, N-acetylglucosamine substituted (rxn10311), EC 2.7.8.-
   24 UDP-N-acetylglucosamine + Anteisoheptadecanoyllipoteichoic acid (n=24), linked, unsubstituted <-> 24 UDP + Anteisoheptadecanoyllipoteichoic acid (n=24), linked, N-acetyl-D-glucosamine  (cytosol)
   Genes: peg.619

611. Acetyl-CoA:acetyl-CoA C-acetyltransferase (rxn00178), EC 2.3.1.9
   2 Acetyl-CoA <-> CoA + Acetoacetyl-CoA  (cytosol)
   Genes: GAP FILLING

612. 5,10-Methylenetetrahydrofolate:3-methyl-2-oxobutanoate (rxn00912), EC 2.1.2.11
   H2O + 3-Methyl-2-oxobutanoate + 5-10-Methylenetetrahydrofolate <-> Tetrahydrofolate + 2-Dehydropantoate  (cytosol)
   Genes: GAP FILLING

613. glycolaldehyde:NAD+ oxidoreductase (rxn00979), EC 1.2.1.21
   H2O + NAD + Glycolaldehyde <-> NADH + 2 H+ + Glycolate  (cytosol)
   Genes: GAP FILLING

614. (R)-Pantoate:beta-alanine ligase (AMP-forming) (rxn01791), EC 6.3.2.1
   ATP + beta-Alanine + Pantoate -> PPi + AMP + PAN  (cytosol)
   Genes: GAP FILLING

615. (S)-3-methyl-2-oxopentanoate:NAD+ 2-oxidoreductase (rxn02269), EC 1.2.1.25
   NAD + CoA + 3MOP <-> NADH + CO2 + 2-Methylbutyryl-CoA  (cytosol)
   Genes: GAP FILLING

616. 2-Amino-4-hydroxy-6-(erythro-1,2,3-trihydroxypropyl) (rxn03167), EC 3.1.3.1
   3 H2O + 7,8-Dihydroneopterin 3'-triphosphate -> 3 Phosphate + 3 H+ + Dihydroneopterin  (cytosol)
   Genes: GAP FILLING

617. Cobalt-ABC transport (rxn05166)
   H2O [cytosol] + ATP [cytosol] + Co2+ [extracellular] -> ADP [cytosol] + Phosphate [cytosol] + H+ [cytosol] + Co2+ [cytosol]
   Genes: GAP FILLING

618. calcium transport via ABC system (rxn10447), EC 3.6.3.-
   H2O [cytosol] + ATP [cytosol] + Ca2+ [extracellular] -> ADP [cytosol] + Phosphate [cytosol] + Ca2+ [cytosol] + H+ [cytosol]
   Genes: GAP FILLING

619. ZN2t4 (rxn05315)
   Zn2+ [cytosol] + H+ [extracellular] + K+ [extracellular] <-> Zn2+ [extracellular] + H+ [cytosol] + K+ [cytosol]
   Genes: peg.2679

620. Zinc-ABC transport (rxn05150), EC 3.A.1.15.-, 7.2.2.s
   H2O [cytosol] + ATP [cytosol] + Zn2+ [extracellular] -> ADP [cytosol] + Phosphate [cytosol] + Zn2+ [cytosol] + H+ [cytosol]
   Genes: (peg.2472 and peg.388 and peg.389) or (peg.2691 and peg.388 and peg.389)

621. Copper transport via ABC system (rxn10481)
   H2O [cytosol] + ATP [cytosol] + Cu2+ [extracellular] -> ADP [cytosol] + Phosphate [cytosol] + Cu2+ [cytosol] + H+ [cytosol]
   Genes: peg.2502 or peg.2733

622. Copper export via ATPase (rxn05528), EC 3.6.3.-, 3.6.3.4, 3.A.3.-.-
   H2O [cytosol] + ATP [cytosol] + Cu2+ [cytosol] -> ADP [cytosol] + Phosphate [cytosol] + Cu2+ [extracellular] + H+ [cytosol]
   Genes: peg.2502 or peg.2733

623. D-Ribose ABC transport (rxn05160), EC 3.6.3.17
   H2O [cytosol] + ATP [cytosol] + D-Ribose [extracellular] -> ADP [cytosol] + Phosphate [cytosol] + H+ [cytosol] + D-Ribose [cytosol]
   Genes: peg.2984 and peg.2985

624. D-ribose transport out via ABC system (rxn05644), EC 3.A.1.2.-
   H2O [cytosol] + ATP [cytosol] + D-Ribose [cytosol] -> ADP [cytosol] + Phosphate [cytosol] + H+ [cytosol] + D-Ribose [extracellular]
   Genes: peg.2985